AGORA2 Cutibacterium acnes HL025PA1: Sphingolipid metabolism
Organism: Cutibacterium acnes HL025PA1
11 reactions and 6 genes.

- N-Acetyl-D-galactosaminyl-1,4-beta-N-acetylneuraminyl-2,3-alpha-D- galactosyl-1,4-beta-D-glucosylceramide + H2O ⇌ N-acetylneuraminate + GA2 in the cytosol. N-Acetyl-D-galactosaminyl-(N-acetylneuraminyl)-D-galactosyl-D-glucosylceramide Hydrolase, encoded by HMPREF9587_RS03430.
- beta-D-Galactosyl-1,4-beta-D-glucosylceramide + N-acetylneuraminate ⇌ alpha-N-acetylneuraminosyl-(2->3)-beta-D-galactosyl-(1->4)-beta-D-glucosylceramide(1-) + H2O in the cytosol. (N-Acetylneuraminyl)-D-galactosyl-D-glucosylceramide hydrolase, encoded by HMPREF9587_RS03430.
- beta-D-Galactosyl-1,4-beta-D-glucosylceramide + H2O ⇌ D-Galactose + D-glucosyl-N-acylsphingosine in the cytosol. beta-D-Galactosyl-1,4-beta-D-glucosylceramide galactohydrolase, encoded by HMPREF9587_RS00950 or WP_002516535.1.
- beta-D-Galactosyl-1,4-beta-D-glucosylceramide + H2O ⇌ beta D-Galactose + D-glucosyl-N-acylsphingosine in the cytosol. beta-D-Galactosyl-1,4-beta-D-glucosylceramide galactohydrolase, encoded by WP_002516535.1 or HMPREF9587_RS00950.
- ceramide 1-phosphate(2-) + H2O → N-acylsphingosine + phosphate in the cytosol. Phosphatidate Phosphatase (EC 3.1.3.4), encoded by WP_032496928.1.
- H2O + sphingosine 1-phosphate(1-) → phosphate + sphingosine(1+) in the cytosol. Phosphatidate Phosphatase (EC 3.1.3.4), encoded by WP_032496928.1.
- H2O + sphingomyelin betaine → choline phosphate(1-) + N-acylsphingosine + H+ in the cytosol. Sphingomyelin Phosphodiesterase (EC 3.1.4.12), encoded by HMPREF9587_RS00180.
- Phosphodimethylethanolamine + S-Adenosyl-L-methionine ⇌ S-Adenosyl-L-homocysteine + choline phosphate(1-) in the cytosol. S-Adenosyl-L-Methionine:Phosphodimethylethanolamine N-Methyltransferase (EC 2.1.1.103), encoded by WP_002523090.1. KEGG R06869; MetaNetX MNXR105386.
- N-methylethanolaminium phosphate(1-) + S-Adenosyl-L-methionine ⇌ Phosphodimethylethanolamine + S-Adenosyl-L-homocysteine + 2 H+ in the cytosol. S-Adenosyl-L-Methionine:Methylethanolamine Phosphate N-Methyltransferase (EC 2.1.1.103), encoded by WP_002523090.1. KEGG R06868; MetaNetX MNXR105385.
- N-acetylneuraminosyl-D-galactosyl-N-acetyl-D-galactosaminyl-(N-acetylneuraminosyl)-D-galactosyl-D-glucosylceramide dianion + H2O → N-acetylneuraminate + ganglioside GM1 in the cytosol. Sialidase, Cytosol (Neu2), encoded by HMPREF9587_RS03430.
- H2O + (2S,3R)-2-azaniumyl-3-hydroxyoctadecyl phosphate → phosphate + sphinganine(1+) in the cytosol. 3-Sn-Phosphatidate Phosphohydrolase Sphingolipid Metabolism (EC 3.1.3.4), encoded by WP_032496928.1.

Genes: HMPREF9587_RS03430, HMPREF9587_RS00950, WP_002516535.1, WP_032496928.1, HMPREF9587_RS00180, WP_002523090.1